Arginine biosynthesis - Ensifer adhaerens Casida A
KEGG pathway eah00220
Organism: Ensifer adhaerens Casida A (Prokaryotes > Bacteria > Alphaproteobacteria > Ensifer)
The steps and any description are KEGG's general ones. This genome's genes are matched to them by orthology.
Class: Metabolism > Amino acid metabolism

Ornithine biosynthesis, glutamate => ornithine (module M00028, complete in this genome)
1. L-Glutamate => N-Acetyl-L-glutamate. Acetyl-CoA + L-Glutamate <=> CoA + N-Acetyl-L-glutamate (R00259, EC 2.3.1.1). Catalysed by glutamate N-acetyltransferase / amino-acid N-acetyltransferase: FA04_13675.
2. N-Acetyl-L-glutamate => N-Acetyl-L-glutamate 5-phosphate. ATP + N-Acetyl-L-glutamate <=> ADP + N-Acetyl-L-glutamate 5-phosphate (R02649, EC 2.7.2.8). Catalysed by acetylglutamate kinase: FA04_00390.
3. N-Acetyl-L-glutamate 5-phosphate => N-Acetyl-L-glutamate 5-semialdehyde. N-Acetyl-L-glutamate 5-semialdehyde + Orthophosphate + NADP+ <=> N-Acetyl-L-glutamate 5-phosphate + NADPH + H+ (R03443, EC 1.2.1.38). Catalysed by N-acetyl-gamma-glutamyl-phosphate reductase: FA04_04855.
4. N-Acetyl-L-glutamate 5-semialdehyde => N-Acetylornithine. N-Acetylornithine + 2-Oxoglutarate <=> N-Acetyl-L-glutamate 5-semialdehyde + L-Glutamate (R02283, EC 2.6.1.11). Catalysed by acetylornithine/N-succinyldiaminopimelate aminotransferase: FA04_00745.
5. N-Acetylornithine => L-Ornithine. N-Acetylornithine + H2O <=> Acetate + L-Ornithine (R00669, EC 3.5.1.16). Catalysed by acetylornithine deacetylase: FA04_13485. Alternatively: N-Acetylornithine + L-Glutamate <=> L-Ornithine + N-Acetyl-L-glutamate (R02282, EC 2.3.1.35). Catalysed by glutamate N-acetyltransferase / amino-acid N-acetyltransferase: FA04_13675.

Arginine biosynthesis, ornithine => arginine (module M00844, complete in this genome)
1. Carbamoyl phosphate + L-Ornithine => L-Citrulline. Carbamoyl phosphate + L-Ornithine <=> Orthophosphate + L-Citrulline (R01398, EC 2.1.3.3). Catalysed by ornithine carbamoyltransferase: FA04_00750.
2. L-Citrulline + L-Aspartate => N-(L-Arginino)succinate. ATP + L-Citrulline + L-Aspartate <=> AMP + Diphosphate + N-(L-Arginino)succinate (R01954, EC 6.3.4.5). Catalysed by argininosuccinate synthase: FA04_17220.
3. N-(L-Arginino)succinate => L-Arginine + Fumarate. N-(L-Arginino)succinate <=> Fumarate + L-Arginine (R01086, EC 4.3.2.1). Catalysed by argininosuccinate lyase: FA04_14075.

Ornithine-ammonia cycle (module M00978, partly present)
1. Ammonia => L-Glutamine. ATP + L-Glutamate + Ammonia <=> ADP + Orthophosphate + L-Glutamine (R00253, EC 6.3.1.2). Catalysed by glutamine synthetase: FA04_01630, FA04_06895, FA04_11165, FA04_13380, FA04_21250, FA04_30675.
2. L-Glutamine => Carbamoyl phosphate. 2 ATP + L-Glutamine + HCO3- + H2O <=> 2 ADP + Orthophosphate + L-Glutamate + Carbamoyl phosphate (R00575, EC 6.3.5.5). Catalysed by carbamoyl-phosphate synthase large subunit: FA04_07225, FA04_24895; carbamoyl-phosphate synthase small subunit: FA04_11835.
3. Carbamoyl phosphate => L-Citrulline. Reaction R01398 (FA04_00750), as in step 1 of module M00844.
4. L-Citrulline => N-(L-Arginino)succinate. Reaction R01954 (FA04_17220), as in step 2 of module M00844.
5. N-(L-Arginino)succinate => L-Arginine. Reaction R01086 (FA04_14075), as in step 3 of module M00844.
6. L-Arginine => CO2 + Ammonia. Reaction R13308. No gene is listed for this step.

Further reactions
  N-Acetyl-L-citrulline => L-Citrulline. N-Acetyl-L-citrulline + H2O <=> Acetate + L-Citrulline (R09107, EC 3.5.1.16). Catalysed by acetylornithine deacetylase: FA04_13485.
  L-Arginine => L-Ornithine + Urea. L-Arginine + H2O <=> L-Ornithine + Urea (R00551, EC 3.5.3.1). Catalysed by arginase: FA04_09955, FA04_16300, FA04_26515, FA04_28085.
  L-Glutamate <=> Ammonia. L-Glutamate + NAD+ + H2O <=> 2-Oxoglutarate + Ammonia + NADH + H+ (R00243, EC 1.4.1.2). Catalysed by glutamate dehydrogenase: FA04_17600.
  L-Glutamate <=> Ammonia. L-Glutamate + NADP+ + H2O <=> 2-Oxoglutarate + Ammonia + NADPH + H+ (R00248, EC 1.4.1.4). Catalysed by glutamate dehydrogenase (NADP+): FA04_23170.
  L-Glutamine => Ammonia. L-Glutamine + H2O <=> L-Glutamate + Ammonia (R00256, EC 3.5.1.2, 6.3.5.5). Catalysed by glutaminase: FA04_07690; carbamoyl-phosphate synthase large subunit: FA04_07225, FA04_24895; carbamoyl-phosphate synthase small subunit: FA04_11835; phosphoribosylformylglycinamidine synthase subunit PurQ / glutaminase: FA04_07625.
  Urea => Ammonia + HCO3-. Urea + 2 H2O <=> HCO3- + 2 Ammonia (R13420, EC 3.5.1.5). Catalysed by urease subunit alpha: FA04_13130; urease subunit beta: FA04_13145; urease subunit gamma: FA04_13150.
  2-Oxoglutarate => L-Glutamate. L-Aspartate + 2-Oxoglutarate <=> Oxaloacetate + L-Glutamate (R00355, EC 2.6.1.1). Catalysed by aspartate aminotransferase: FA04_11860, FA04_17440.

Modules complete in this genome
  Ornithine biosynthesis, glutamate => ornithine (M00028)
  Arginine biosynthesis, ornithine => arginine (M00844)
